acetate conversion to acetyl-CoA in an organism or community that the file does not name
Subsystem of L_lactis_NZ9000 (DriesClose/Validation-PaRMMoSaHN), a genome-scale metabolic model of an organism or community that the file does not name. It holds 3 reactions.

- ATP + CoA + Acetate → PPi + H+ + AMP + Acetyl-CoA in the cytosol. Acetate:CoA ligase (AMP-forming) (EC 6.2.1.1), no gene assigned.
- ATP + Acetate → PPi + Acetyl adenylate in the cytosol. ATP:acetate adenylyltransferase (EC 6.2.1.1), no gene assigned.
- CoA + Acetyl adenylate → H+ + AMP + Acetyl-CoA in the cytosol. acetyl adenylate:CoA acetyltransferase (EC 6.2.1.1), no gene assigned.